# Pyrimidine metabolism - Delftia sp. HK171
KEGG pathway dhk00240
Organism: Delftia sp. HK171 (Prokaryotes > Bacteria > Betaproteobacteria > Delftia)
Derived from the reference map by orthology, which does not show that the pathway is active here.
Class: Metabolism > Nucleotide metabolism

Pyrimidine degradation, uracil => beta-alanine, thymine => 3-aminoisobutanoate (module M00046, complete in this genome)
1. Uracil <=> 5,6-Dihydrouracil. 5,6-Dihydrouracil + NAD+ <=> Uracil + NADH + H+ (R00977, EC 1.3.1.1). Catalysed by dihydropyrimidine dehydrogenase (NAD+) subunit PreT: BO996_13205.
2. 5,6-Dihydrouracil <=> 3-Ureidopropionate. 5,6-Dihydrouracil + H2O <=> 3-Ureidopropionate (R02269, EC 3.5.2.2). Catalysed by dihydropyrimidinase: BO996_13220.
3. 3-Ureidopropionate => beta-Alanine. 3-Ureidopropionate + H2O <=> beta-Alanine + CO2 + Ammonia (R00905, EC 3.5.1.6). Catalysed by beta-ureidopropionase / N-carbamoyl-L-amino-acid hydrolase: BO996_03145, BO996_13225, BO996_19530.
4. New starting compound: Thymine <=> (R)-5,6-Dihydrothymine. (R)-5,6-Dihydrothymine + NAD+ <=> Thymine + NADH + H+ (R11026, EC 1.3.1.1). Catalysed by dihydropyrimidine dehydrogenase (NAD+) subunit PreT: BO996_13205.
5. (R)-5,6-Dihydrothymine <=> (R)-3-Ureidoisobutyrate. (R)-5,6-Dihydrothymine + H2O <=> (R)-3-Ureidoisobutyrate (R03055, EC 3.5.2.2). Catalysed by dihydropyrimidinase: BO996_13220.
6. (R)-3-Ureidoisobutyrate => (R)-3-Amino-2-methylpropanoate. (R)-3-Ureidoisobutyrate + H2O <=> (R)-3-Amino-2-methylpropanoate + CO2 + Ammonia (R04666, EC 3.5.1.6). Catalysed by beta-ureidopropionase / N-carbamoyl-L-amino-acid hydrolase: BO996_03145, BO996_13225, BO996_19530.

Pyrimidine deoxyribonucleotide biosynthesis, UDP => dTTP (module M00938, complete in this genome)
1. UDP => dUDP. dUDP + Thioredoxin disulfide + H2O <=> Thioredoxin + UDP (R02018, EC 1.17.4.1). Catalysed by ribonucleoside-diphosphate reductase alpha chain: BO996_05695, BO996_07545; ribonucleoside-diphosphate reductase beta chain: BO996_07540.
2. dUDP <=> dUTP. ATP + dUDP <=> ADP + dUTP (R02331, EC 2.7.4.6). Catalysed by nucleoside-diphosphate kinase: BO996_23115.
3. dUTP => dUMP. dUTP + H2O <=> dUMP + Diphosphate (R02100, EC 3.6.1.23). Catalysed by dUTP diphosphatase: BO996_23520.
4. dUMP => dTMP. dUMP + 5,10-Methylenetetrahydrofolate <=> Dihydrofolate + dTMP (R02101, EC 2.1.1.45). Catalysed by thymidylate synthase: BO996_22815.
5. dTMP => dTDP. ATP + dTMP <=> ADP + dTDP (R02094, EC 2.7.4.9). Catalysed by dTMP kinase: BO996_15535.
6. dTDP <=> dTTP. ATP + dTDP <=> ADP + dTTP (R02093, EC 2.7.4.6). Catalysed by nucleoside-diphosphate kinase: BO996_23115.

Pyrimidine ribonucleotide biosynthesis, UMP => UDP/UTP,CDP/CTP (module M00052, complete in this genome)
1. UMP <=> UDP. ATP + UMP <=> ADP + UDP (R00158, EC 2.7.4.22). Catalysed by uridylate kinase: BO996_22675.
2. UDP <=> UTP. ATP + UDP <=> ADP + UTP (R00156, EC 2.7.4.6). Catalysed by nucleoside-diphosphate kinase: BO996_23115.
3. UTP => CTP. ATP + UTP + Ammonia <=> ADP + Orthophosphate + CTP (R00571, EC 6.3.4.2). Catalysed by CTP synthase: BO996_23535. Alternatively: ATP + UTP + L-Glutamine + H2O <=> ADP + Orthophosphate + CTP + L-Glutamate (R00573, EC 6.3.4.2). Catalysed by CTP synthase: BO996_23535.
4. CTP <=> CDP. ATP + CDP <=> ADP + CTP (R00570, EC 2.7.4.6). Catalysed by nucleoside-diphosphate kinase: BO996_23115.

Deoxyribonucleotide biosynthesis, ADP/GDP/CDP/UDP => dATP/dGTP/dCTP/dUTP (module M00053, complete in this genome)
1. ADP => dADP. dADP + Thioredoxin disulfide + H2O <=> Thioredoxin + ADP (R02017, EC 1.17.4.1). Catalysed by ribonucleoside-diphosphate reductase alpha chain: BO996_05695, BO996_07545; ribonucleoside-diphosphate reductase beta chain: BO996_07540.
2. dADP => dATP. ATP + dADP <=> ADP + dATP (R01137, EC 2.7.4.6). Catalysed by nucleoside-diphosphate kinase: BO996_23115.
3. New starting compound: GDP => dGDP. dGDP + Thioredoxin disulfide + H2O <=> GDP + Thioredoxin (R02019, EC 1.17.4.1). Catalysed by ribonucleoside-diphosphate reductase alpha chain: BO996_05695, BO996_07545; ribonucleoside-diphosphate reductase beta chain: BO996_07540.
4. dGDP => dGTP. ATP + dGDP <=> ADP + dGTP (R01857, EC 2.7.4.6). Catalysed by nucleoside-diphosphate kinase: BO996_23115.
5. New starting compound: CDP => dCDP. dCDP + Thioredoxin disulfide + H2O <=> Thioredoxin + CDP (R02024, EC 1.17.4.1). Catalysed by ribonucleoside-diphosphate reductase alpha chain: BO996_05695, BO996_07545; ribonucleoside-diphosphate reductase beta chain: BO996_07540.
6. dCDP <=> dCTP. ATP + dCDP <=> ADP + dCTP (R02326, EC 2.7.4.6). Catalysed by nucleoside-diphosphate kinase: BO996_23115.
7. New starting compound: UDP => dUDP. Reaction R02018 (BO996_05695, BO996_07545, BO996_07540), as in step 1 of module M00938.
8. dUDP <=> dUTP. Reaction R02331 (BO996_23115), as in step 2 of module M00938.

De novo pyrimidine biosynthesis, glutamine (+ PRPP) => UMP (module M00051, partly present)
1. L-Glutamine => Carbamoyl phosphate. 2 ATP + L-Glutamine + HCO3- + H2O <=> 2 ADP + Orthophosphate + L-Glutamate + Carbamoyl phosphate (R00575, EC 6.3.5.5). Catalysed by carbamoyl-phosphate synthase large subunit: BO996_22600; carbamoyl-phosphate synthase small subunit: BO996_22605.
2. Carbamoyl phosphate => N-Carbamoyl-L-aspartate. Carbamoyl phosphate + L-Aspartate <=> Orthophosphate + N-Carbamoyl-L-aspartate (R01397, EC 2.1.3.2). Catalysed by aspartate carbamoyltransferase catalytic subunit: BO996_07925.
3. N-Carbamoyl-L-aspartate <=> (S)-Dihydroorotate. (S)-Dihydroorotate + H2O <=> N-Carbamoyl-L-aspartate (R01993, EC 3.5.2.3). Catalysed by dihydroorotase: BO996_07055, BO996_07930.
4. (S)-Dihydroorotate <=> Orotate. (S)-Dihydroorotate + Quinone <=> Orotate + Hydroquinone (R01868, EC 1.3.5.2). Catalysed by dihydroorotate dehydrogenase: BO996_18225.
5. Orotate + 5-Phospho-alpha-D-ribose 1-diphosphate <=> Orotidine 5'-phosphate. Orotidine 5'-phosphate + Diphosphate <=> Orotate + 5-Phospho-alpha-D-ribose 1-diphosphate (R01870, EC 2.4.2.10). Catalysed by orotate phosphoribosyltransferase: BO996_01245.
6. Orotidine 5'-phosphate => UMP. Orotidine 5'-phosphate <=> UMP + CO2 (R00965, EC 4.1.1.23). Catalysed by orotidine-5'-phosphate decarboxylase: BO996_04190.

Further reactions
- Uracil => UMP. UMP + Diphosphate <=> Uracil + 5-Phospho-alpha-D-ribose 1-diphosphate (R00966, EC 2.4.2.9). Catalysed by uracil phosphoribosyltransferase: BO996_15915; pyrimidine operon attenuation protein / uracil phosphoribosyltransferase: BO996_07920.
- UMP => Uridine. UMP + H2O <=> Uridine + Orthophosphate (R00963, EC 3.1.3.5). Catalysed by 5'-nucleotidase: BO996_26680; 5'/3'-nucleotidase: BO996_23145; 5'-nucleotidase / UDP-sugar diphosphatase: BO996_26785.
- Uridine <=> Uracil. Uridine + Orthophosphate <=> Uracil + alpha-D-Ribose 1-phosphate (R01876, EC 2.4.2.2). Catalysed by purine/pyrimidine-nucleoside phosphorylase: BO996_21775.
- dUMP => dUDP. ATP + dUMP <=> ADP + dUDP (R02098, EC 2.7.4.9). Catalysed by dTMP kinase: BO996_15535.
- dUMP => Deoxyuridine. dUMP + H2O <=> Deoxyuridine + Orthophosphate (R02102, EC 3.1.3.5). Catalysed by 5'-nucleotidase: BO996_26680; 5'/3'-nucleotidase: BO996_23145; 5'-nucleotidase / UDP-sugar diphosphatase: BO996_26785.
- dTMP => Thymidine. dTMP + H2O <=> Thymidine + Orthophosphate (R01569, EC 3.1.3.5). Catalysed by 5'-nucleotidase: BO996_26680; 5'/3'-nucleotidase: BO996_23145; 5'-nucleotidase / UDP-sugar diphosphatase: BO996_26785.
- Thymidine <=> Thymine + 2-Deoxy-D-ribose 1-phosphate. Thymidine + Orthophosphate <=> Thymine + 2-Deoxy-D-ribose 1-phosphate (R01570, EC 2.4.2.2). Catalysed by purine/pyrimidine-nucleoside phosphorylase: BO996_21775.
- dTTP => dTMP. dTTP + H2O <=> dTMP + Diphosphate (R11323, EC 3.6.1.-). Catalysed by nucleoside triphosphate pyrophosphatase: BO996_15955.
- UTP => UMP. UTP + H2O <=> UMP + Diphosphate (R00662, EC 3.6.1.-). Catalysed by nucleoside triphosphate pyrophosphatase: BO996_15955; UTP pyrophosphatase: BO996_12585.
- CTP => CMP. CTP + H2O <=> CMP + Diphosphate (R00515, EC 3.6.1.-). Catalysed by nucleoside triphosphate pyrophosphatase: BO996_15955.
- Cytosine => Uracil. Cytosine + H2O <=> Uracil + Ammonia (R00974, EC 3.5.4.1). Catalysed by cytosine/creatinine deaminase: BO996_22970.
- Cytosine <=> Cytidine. Cytidine + Orthophosphate <=> Cytosine + alpha-D-Ribose 1-phosphate (R02296, EC 2.4.2.2). Catalysed by purine/pyrimidine-nucleoside phosphorylase: BO996_21775.
- CMP => Cytidine. CMP + H2O <=> Cytidine + Orthophosphate (R00511, EC 3.1.3.5). Catalysed by 5'-nucleotidase: BO996_26680; 5'/3'-nucleotidase: BO996_23145; 5'-nucleotidase / UDP-sugar diphosphatase: BO996_26785.
- dCTP => dCMP. dCTP + H2O <=> dCMP + Diphosphate (R01668, EC 3.6.1.12). Catalysed by dCTP diphosphatase: BO996_13880.
- dCMP => Deoxycytidine. dCMP + H2O <=> Deoxycytidine + Orthophosphate (R01664, EC 3.1.3.5). Catalysed by 5'-nucleotidase: BO996_26680; 5'/3'-nucleotidase: BO996_23145; 5'-nucleotidase / UDP-sugar diphosphatase: BO996_26785.
- 2'-Deoxy-5-hydroxymethylcytidine-5'-diphosphate => 2'-Deoxy-5-hydroxymethylcytidine-5'-triphosphate. 2'-Deoxy-5-hydroxymethylcytidine-5'-diphosphate + ATP <=> 2'-Deoxy-5-hydroxymethylcytidine-5'-triphosphate + ADP (R00139, EC 2.7.4.6). Catalysed by nucleoside-diphosphate kinase: BO996_23115.
- dCTP => dUTP. dCTP + H2O <=> dUTP + Ammonia (R02325, EC 3.5.4.13). Catalysed by dCTP deaminase: BO996_09990.
- 5-Methylcytosine => Thymine. 5-Methylcytosine + H2O <=> Thymine + Ammonia (R01411, EC 3.5.4.1). Catalysed by cytosine/creatinine deaminase: BO996_22970.
- 2',3'-Cyclic UMP => 3'-UMP. 2',3'-Cyclic UMP + H2O <=> 3'-UMP (R03538, EC 3.1.4.16). Catalysed by 2',3'-cyclic-nucleotide 2'-phosphodiesterase / 3'-nucleotidase: BO996_08970.
- 3'-UMP => Uridine. 3'-UMP + H2O <=> Uridine + Orthophosphate (R01877, EC 3.1.3.6). Catalysed by 2',3'-cyclic-nucleotide 2'-phosphodiesterase / 3'-nucleotidase: BO996_08970; 5'/3'-nucleotidase: BO996_23145.
- 2',3'-Cyclic CMP => 3'-CMP. 2',3'-Cyclic CMP + H2O <=> 3'-CMP (R03929, EC 3.1.4.16). Catalysed by 2',3'-cyclic-nucleotide 2'-phosphodiesterase / 3'-nucleotidase: BO996_08970.
- 3'-CMP => Cytidine. 3'-CMP + H2O <=> Cytidine + Orthophosphate (R02370, EC 3.1.3.6). Catalysed by 2',3'-cyclic-nucleotide 2'-phosphodiesterase / 3'-nucleotidase: BO996_08970; 5'/3'-nucleotidase: BO996_23145.

Other genes on the map
- BO996_13210: dihydropyrimidine dehydrogenase subunit

Modules complete in this genome
- Pyrimidine degradation, uracil => beta-alanine, thymine => 3-aminoisobutanoate (M00046)
- Pyrimidine ribonucleotide biosynthesis, UMP => UDP/UTP,CDP/CTP (M00052)
- Deoxyribonucleotide biosynthesis, ADP/GDP/CDP/UDP => dATP/dGTP/dCTP/dUTP (M00053)
- Pyrimidine deoxyribonucleotide biosynthesis, UDP => dTTP (M00938)
